One subsystem of Frigoribacterium sp. Leaf164 (dtriadis/ModelSEEDpy), a genome-scale metabolic model of Frigoribacterium sp. Leaf164: 10 reactions and 7 genes.
The model file names no subsystems; reactions are grouped by the subsystem or pathway that their identifiers have in BiGG, VMH, KEGG or MetaCyc, so a group may be only a fragment of its pathway.

1. Succinate:CoA ligase (ADP-forming), EC 6.2.1.5
   ATP + CoA + Succinate <=> ADP + Phosphate + Succinyl-CoA  (cytosol)
   Genes: ASF82_RS11810 and ASF82_RS11805

2. succinyl-CoA:enzyme N6-(dihydrolipoyl)lysine S-succinyltransferase, EC 2.3.1.61
   Succinyl-CoA + Dihydrolipoamide <=> CoA + S-Succinyldihydrolipoamide  (cytosol)
   Genes: ASF82_RS04205

3. 3-Carboxy-1-hydroxypropyl-ThPP:lipoamde, EC 1.2.4.2
   Lipoamide + 3-Carboxy-1-hydroxypropyl-ThPP <=> TPP + S-Succinyldihydrolipoamide  (cytosol)
   Genes: ASF82_RS04205

4. 2-Oxoglutarate:Thiamin diphosphate 2-oxidoreductase(decarboxylating, EC 1.2.4.2
   2-Oxoglutarate + TPP + H+ => CO2 + 3-Carboxy-1-hydroxypropyl-ThPP  (cytosol)
   Genes: ASF82_RS04205

5. (S)-malate hydro-lyase (fumarate-forming), EC 4.2.1.2
   L-Malate <=> H2O + Fumarate  (cytosol)
   Genes: ASF82_RS10005

6. Isocitrate:NADP+ oxidoreductase (decarboxylating), EC 1.1.1.42
   NADP + Isocitrate <=> NADPH + H+ + Oxalosuccinate  (cytosol)
   Genes: ASF82_RS12975

7. oxalosuccinate carboxy-lyase (2-oxoglutarate-forming), EC 1.1.1.42, 4.1.1.-
   H+ + Oxalosuccinate => CO2 + 2-Oxoglutarate  (cytosol)
   Genes: ASF82_RS12975

8. isocitrate hydro-lyase (cis-aconitate-forming), EC 4.2.1.3
   Isocitrate <=> H2O + cis-Aconitate  (cytosol)
   Genes: ASF82_RS05770

9. citrate hydro-lyase (cis-aconitate-forming), EC 4.2.1.3, 4.2.1.4
   Citrate <=> H2O + cis-Aconitate  (cytosol)
   Genes: ASF82_RS05770

10. acetyl-CoA:oxaloacetate C-acetyltransferase (thioester-hydrolysing), EC 2.3.3.1, 2.3.3.16, 2.3.3.3
   H2O + Acetyl-CoA + Oxaloacetate => CoA + H+ + Citrate  (cytosol)
   Genes: ASF82_RS09665

Genes: ASF82_RS12975, ASF82_RS04205, ASF82_RS11810, ASF82_RS11805, ASF82_RS10005, ASF82_RS05770, ASF82_RS09665

Subsystem: Citrate cycle (TCA cycle)